Cardiolipin Biosynthesis CL(10:0/i-18:0/18:2(9Z,11Z)/i-22:0) (SMP0182075)

Organism: Homo sapiens
Category: Metabolite Pathway / Metabolic

Description
Cardiolipin (CL) is an important component of the inner mitochondrial membrane where it constitutes about 20% of the total lipid composition. It is essential for the optimal function of numerous enzymes that are involved in mitochondrial energy metabolism (Wikipedia). Cardiolipin biosynthesis occurs mainly in the mitochondria, but there also exists an alternative synthesis route for CDP-diacylglycerol that takes place in the endoplasmic reticulum. This second route may supplement this pathway. All membrane-localized enzymes are coloured dark green in the image. First, dihydroxyacetone phosphate (or glycerone phosphate) from glycolysis is used by the cytosolic enzyme glycerol-3-phosphate dehydrogenase [NAD(+)] to synthesize sn-glycerol 3-phosphate. Second, the mitochondrial outer membrane enzyme glycerol-3-phosphate acyltransferase esterifies an acyl-group to the sn-1 position of sn-glycerol 3-phosphate to form 1-acyl-sn-glycerol 3-phosphate (lysophosphatidic acid or LPA). Third, the enzyme 1-acyl-sn-glycerol-3-phosphate acyltransferase converts LPA into phosphatidic acid (PA or 1,2-diacyl-sn-glycerol 3-phosphate) by esterifying an acyl-group to the sn-2 position of the glycerol backbone. PA is then transferred to the inner mitochondrial membrane to continue cardiolipin synthesis. Fourth, magnesium-dependent phosphatidate cytidylyltransferase catalyzes the conversion of PA into CDP-diacylglycerol. Fifth, CDP-diacylglycerol--glycerol-3-phosphate 3-phosphatidyltransferase synthesizes phosphatidylglycerophosphate (PGP). Sixth, phosphatidylglycerophosphatase and protein-tyrosine phosphatase dephosphorylates PGP to form phosphatidylglycerol (PG). Last, cardiolipin synthase catalyzes the synthesis of cardiolipin by transferring a phosphatidyl group from a second CDP-diacylglycerol to PG. It requires a divalent metal cation cofactor.

Reactions among these elements
1. Dihydroxyacetone phosphate + NADH => Glycerol 3-phosphate + NAD; catalysed by Glycerol-3-phosphate dehydrogenase [NAD(+)], cytoplasmic (GPD1)
2. Decanoyl-CoA + Glycerol 3-phosphate => Coenzyme A + LysoPA(10:0/0:0); catalysed by Glycerol-3-phosphate acyltransferase (GPAM), glycerol-3-phosphate acyltransferase
3. LysoPA(10:0/0:0) + Isooctadecanoyl-CoA => Coenzyme A + PA(10:0/i-18:0); catalysed by 1-Acyl-sn-glycerol-3-phosphate acyltransferase epsilon

Proteins
Glycerol-3-phosphate dehydrogenase [NAD(+)], cytoplasmic (GPD1, P21695); 1-Acyl-sn-glycerol-3-phosphate acyltransferase epsilon (AGPAT5, Q9NUQ2); Phosphatidate cytidylyltransferase 2 (CDS2, O95674); CDP-diacylglycerol--glycerol-3-phosphate 3-phosphatidyltransferase, mitochondrial (PGS1, Q32NB8); Phosphatidylglycerophosphatase and protein-tyrosine phosphatase 1 (PTPMT1, Q8WUK0); Cardiolipin synthase (CRLS1, Q9UJA2); Glycerol-3-phosphate acyltransferase

Genes in the diagram
GPAM

Metabolites
CDP-DG(18:2(9Z,11Z)/i-22:0); Coenzyme A; Cytidine monophosphate; Cytidine triphosphate; Decanoyl-CoA; Dihydroxyacetone phosphate; Glycerol 3-phosphate; Hydrogen Ion; Isooctadecanoyl-CoA; LysoPA(10:0/0:0); NAD; NADH; PA(10:0/i-18:0); PG(16:0/16:0); Phosphate; Pyrophosphate; Water

References
PMID 16678169, PMID 21173190, PMID 22409430, PMID 16460752, PMID 24549054, PMID 7772607, PMID 14702039, PMID 17974005